AGORA2 Escherichia coli FDA517: Purine synthesis
Organism: Escherichia coli FDA517
13 reactions and 13 genes.

reaction | equation | compartment | EC | gene rule | PMID
ADSL1r: adenylsuccinate lyase | N6-(1,2-Dicarboxyethyl)-AMP <=> AMP + Fumarate | cytosol | 4.3.2.2 | (ECFDA517_RS09580 or WP_000423729.1) or (ECFDA517_RS09580 or WP_000423729.1) | -
ADSL2r: adenylosuccinate lyase | (S)-2-[5-Amino-1-(5-phospho-D-ribosyl)imidazole-4-carboxamido]succinate <=> 5-Amino-1-(5-Phospho-D-ribosyl)imidazole-4-carboxamide + Fumarate | cytosol | 4.3.2.2 | (ECFDA517_RS09580 or WP_000423729.1) or (ECFDA517_RS09580 or WP_000423729.1) | -
AICART: Phosphoribosylaminoimidazolecarboxamide Formyltransferase | 10-Formyltetrahydrofolate + 5-Amino-1-(5-Phospho-D-ribosyl)imidazole-4-carboxamide <=> 5-Formamido-1-(5-phospho-D-ribosyl)imidazole-4-carboxamide + 5,6,7,8-Tetrahydrofolate | cytosol | 2.1.2.3 | 1005473.3.5078_12.peg | -
IMPC: IMP Cyclohydrolase | H2O + IMP <=> 5-Formamido-1-(5-phospho-D-ribosyl)imidazole-4-carboxamide | cytosol | 2.1.2.3, 3.5.4.10 | 1005473.3.5078_12.peg | -
GLUPRT: Glutamine Phosphoribosyldiphosphate Amidotransferase | L-glutamine + H2O + 5-Phospho-alpha-D-ribose 1-diphosphate => L-glutamate + Diphosphate + 5-Phospho-beta-D-ribosylamine | cytosol | 2.4.2.14 | 1005473.3.3233.peg | -
PRAGS: phosphoribosylglycinamide synthetase | ATP + Glycine + 5-Phospho-beta-D-ribosylamine => ADP + N1-(5-Phospho-D-ribosyl)glycinamide + H+ + phosphate | cytosol | 6.3.4.13 | 1005473.3.5077.peg | -
GARFTi: phosphoribosylglycinamide formyltransferase, irreversible | 10-Formyltetrahydrofolate + N1-(5-Phospho-D-ribosyl)glycinamide => N2-Formyl-N1-(5-phospho-D-ribosyl)glycinamide + H+ + 5,6,7,8-Tetrahydrofolate | cytosol | 2.1.2.2 | 1005473.3.3418_3.peg | -
PRFGS: Phosphoribosylformylglycinamidine Synthase | ATP + N2-Formyl-N1-(5-phospho-D-ribosyl)glycinamide + L-glutamine + H2O => ADP + 2-(Formamido)-N1-(5-phospho-D-ribosyl)acetamidine + L-glutamate + H+ + phosphate | cytosol | 6.3.5.3 | 1005473.3.3535_5_6.peg or 1005473.3.3535_5_6.peg | -
PRAIS: phosphoribosylaminoimidazole synthase | ATP + 2-(Formamido)-N1-(5-phospho-D-ribosyl)acetamidine => ADP + 5-amino-1-(5-phospho-D-ribosyl)imidazole + 2 H+ + phosphate | cytosol | 6.3.3.1 | 1005473.3.3417_8.peg | -
AIRC4: Phosphoribosylaminoimidazole carboxylase | 5-amino-1-(5-phospho-D-ribosyl)imidazole + ATP + Bicarbonate => 5-amino-1-(5-phospho-D-ribosyl)imidazole-4-carboxylate + ADP + H+ + phosphate | cytosol | 4.1.1.21 | 1005473.3.819_15.peg | -
PRASCSi: phosphoribosylaminoimidazolesuccinocarboxamide synthase | 5-amino-1-(5-phospho-D-ribosyl)imidazole-4-carboxylate + L-aspartate + ATP => (S)-2-[5-Amino-1-(5-phospho-D-ribosyl)imidazole-4-carboxamido]succinate + ADP + H+ + phosphate | cytosol | 6.3.2.6 | 1005473.3.3393_10.peg | -
GART: GAR transformylase-T | ATP + Formate + N1-(5-Phospho-D-ribosyl)glycinamide => ADP + N2-Formyl-N1-(5-phospho-D-ribosyl)glycinamide + H+ + phosphate | cytosol | 2.1.2.- | ECFDA517_RS14460 or WP_000173471.1 | -
INSK: Insosine Kinase | ATP + Inosine => ADP + H+ + IMP | cytosol | 2.7.1.73 | ECFDA517_RS04000 | -

Genes: ECFDA517_RS09580, WP_000423729.1, 1005473.3.5078_12.peg, 1005473.3.819_15.peg, 1005473.3.3418_3.peg, ECFDA517_RS14460, WP_000173471.1, 1005473.3.3233.peg, ECFDA517_RS04000, 1005473.3.5077.peg, 1005473.3.3417_8.peg, 1005473.3.3393_10.peg, 1005473.3.3535_5_6.peg